Carbon fixation pathways in prokaryotes in Streptomyces sp. PAMC26508
Subsystem of Path2Models BMID000000142637, a genome-scale metabolic model of Streptomyces sp. PAMC26508. It holds 33 reactions and 83 genes.
The model assigns no subsystems; reactions are grouped by the KEGG pathway of their KEGG reaction, so a group may be only a fragment of its pathway. Arrows are two-way because the pipeline did not curate directions.

1. Succinate:CoA ligase (ADP-forming), EC 6.2.1.4, 6.2.1.5
   ADP + phosphate + succinyl-CoA(5-) <=> CoA + succinate(2-) + ATP  (intracellular)
   Genes: F750_4376 or F750_4377

2. Succinate:(acceptor) oxidoreductase, EC 1.3.5.1, 1.3.99.1
   H(+) + succinate(2-) + FAD <=> H(+) + FADH2 + fumarate(2-)  (intracellular)
   Genes: F750_4406 or F750_4407 or F750_4408 or F750_4409 or F750_6582 or F750_6583 or F750_6584 or F750_7034

3. (S)-malate hydro-lyase (fumarate-forming), EC 4.2.1.2
   H2O + fumarate(2-) <=> (S)-malate  (intracellular)
   Genes: F750_4583 or F750_4584

4. (S)-malate:NAD+ oxidoreductase, EC 1.1.1.299, 1.1.1.37, 1.1.1.38
   H(+) + NADH(2-) + oxaloacetate <=> NAD(+) + (S)-malate  (intracellular)
   Genes: F750_4388

5. succinyl-CoA:malate CoA-transferase, EC 2.8.3.-
   succinyl-CoA(5-) + (S)-malate <=> (S)-malyl-CoA + succinate(2-)  (intracellular)
   Genes: F750_4376 or F750_4377

6. (S)-3-Hydroxybutanoyl-CoA:NAD+ oxidoreductase, EC 1.1.1.157, 1.1.1.211, 1.1.1.35
   H(+) + NADH(2-) + acetoacetyl-CoA(4-) <=> (S)-3-hydroxybutanoyl-CoA(4-) + NAD(+)  (intracellular)
   Genes: F750_6189 or F750_1386 or F750_4881 or F750_5707 or F750_5953

7. (S)-3-Hydroxybutanoyl-CoA hydro-lyase, EC 4.2.1.-, 4.2.1.116, 4.2.1.17, 4.2.1.55
   H2O + crotonoyl-CoA(4-) <=> (S)-3-hydroxybutanoyl-CoA(4-)  (intracellular)
   Genes: F750_4119 or F750_6189 or F750_6789

8. 5-methyltetrahydrofolate:NAD+ oxidoreductase, EC 1.5.1.20
   H(+) + NADH(2-) + (6R)-5,10-methylenetetrahydrofolate <=> 5-methyltetrahydrofolate(2-) + NAD(+)  (intracellular)
   Genes: F750_1967

9. isocitrate hydro-lyase (cis-aconitate-forming), EC 4.2.1.3
   H2O + cis-aconitate(3-) <=> isocitrate(3-)  (intracellular)
   Genes: F750_5581

10. Isocitrate:NADP+ oxidoreductase (decarboxylating), EC 1.1.1.42
   CO(2) + 2-oxoglutarate + NADPH <=> NADP(+) + isocitrate(3-)  (intracellular)
   Genes: F750_5906

11. 3-hydroxypropionate:NADP+ oxidoreductase, EC 1.1.1.-, 1.1.1.298
   H(+) + 3-oxopropanoate + NADPH <=> NADP(+) + 3-hydroxypropanoate  (intracellular)
   Genes: F750_4589

12. 3-oxopropanoate:NADP+ oxidoreductase (CoA-malonylating), EC 1.2.1.-, 1.2.1.18, 1.2.1.75
   H(+) + malonyl-CoA(5-) + NADPH <=> CoA + 3-oxopropanoate + NADP(+)  (intracellular)
   Genes: F750_2529

13. 5,10-methylenetetrahydrofolate:NADP+ oxidoreductase, EC 1.5.1.5
   (6R)-5,10-methylenetetrahydrofolate + NADP(+) <=> (6R)-5,10-methenyltetrahydrofolate + NADPH  (intracellular)
   Genes: F750_4385

14. 5,10-Methenyltetrahydrofolate 5-hydrolase (decyclizing), EC 3.5.4.9, 6.3.4.3
   H2O + (6R)-5,10-methenyltetrahydrofolate <=> H(+) + 10-formyltetrahydrofolate(2-)  (intracellular)
   Genes: F750_4385

15. Formate:tetrahydrofolate ligase (ADP-forming), EC 3.5.4.9, 6.3.4.3
   ATP + formate + (6S)-5,6,7,8-tetrahydrofolate <=> 10-formyltetrahydrofolate(2-) + ADP + phosphate  (intracellular)
   Genes: F750_4381 or F750_4382

16. formate:NADP+ oxidoreductase, EC 1.2.1.2, 1.2.1.43
   formate + NADP(+) <=> CO(2) + NADPH  (intracellular)
   Genes: F750_0084 or F750_1488

17. 2-oxoglutarate:ferredoxin oxidoreductase (decarboxylating), EC 1.2.7.3
   2 H(+) + CO(2) + 2 reduced ferredoxin + succinyl-CoA(5-) <=> CoA + 2 oxidized ferredoxin + 2-oxoglutarate  (intracellular)
   Genes: F750_4210 or F750_4211 or F750_2038 or F750_2039 or F750_2040 or F750_4464 or F750_4808 or F750_6601

18. carbon-monoxide,water:ferredoxin oxidoreductase, EC 1.2.7.4
   CO(2) + reduced ferredoxin <=> oxidized ferredoxin + H2O + carbon monoxide(1+)  (intracellular)
   Genes: F750_5751

19. pyruvate:ferredoxin 2-oxidoreductase (CoA-acetylating), EC 1.2.7.-, 1.2.7.1
   H(+) + CO(2) + reduced ferredoxin + acetyl-CoA(4-) <=> CoA + oxidized ferredoxin + pyruvate  (intracellular)
   Genes: F750_0079 or F750_0080 or F750_0081 or F750_2038 or F750_2042 or F750_2239 or F750_3504 or F750_3505 or F750_3506 or F750_3519 or F750_3520 or F750_3521 or F750_4464 or F750_6601

20. ATP:pyruvate,phosphate phosphotransferase, EC 2.7.9.1
   pyruvate + ATP + phosphate <=> H(+) + diphosphate(3-) + AMP + phosphoenolpyruvate  (intracellular)
   Genes: F750_2339

21. phosphate:oxaloacetate carboxy-lyase (adding phosphate;phosphoenolpyruvate-forming), EC 4.1.1.31
   H(+) + oxaloacetate + phosphate <=> CO(2) + H2O + phosphoenolpyruvate  (intracellular)
   Genes: F750_2970 or F750_4521

22. ATP:pyruvate,water phosphotransferase, EC 2.7.9.2
   H2O + pyruvate + ATP <=> 2 H(+) + AMP + phosphoenolpyruvate + phosphate  (intracellular)
   Genes: F750_0092 or F750_1860 or F750_4921

23. Acetate:CoA ligase (AMP-forming), EC 6.2.1.1
   diphosphate(3-) + AMP + acetyl-CoA(4-) <=> CoA + acetate + ATP  (intracellular)
   Genes: F750_0078 or F750_3321 or F750_5774

24. ATP:acetate phosphotransferase, EC 2.7.2.1, 2.7.2.15
   acetyl phosphate(2-) + ADP <=> acetate + ATP  (intracellular)
   Genes: F750_4922

25. citrate hydro-lyase (cis-aconitate-forming), EC 4.2.1.3, 4.2.1.4
   H2O + cis-aconitate(3-) <=> citrate  (intracellular)
   Genes: F750_5581

26. acetyl-CoA:oxaloacetate C-acetyltransferase [(pro-S)-carboxymethyl-forming, ADP-phosphorylating], EC 2.3.3.8, 4.1.3.6
   CoA + citrate + ATP <=> acetyl-CoA(4-) + oxaloacetate + ADP + phosphate  (intracellular)
   Genes: F750_2541 or F750_4128 or F750_5343 or F750_5344 or F750_1886 or F750_5947

27. Acetyl-CoA:acetyl-CoA C-acetyltransferase, EC 2.3.1.16, 2.3.1.9
   CoA + acetoacetyl-CoA(4-) <=> 2 acetyl-CoA(4-)  (intracellular)
   Genes: F750_2910 or F750_3102 or F750_4896 or F750_5711 or F750_6188

28. acetyl-CoA:phosphate acetyltransferase, EC 2.3.1.8
   CoA + acetyl phosphate(2-) <=> acetyl-CoA(4-) + phosphate  (intracellular)
   Genes: F750_4923

29. Acetyl-CoA:carbon-dioxide ligase (ADP-forming), EC 6.4.1.2
   H(+) + malonyl-CoA(5-) + ADP + phosphate <=> acetyl-CoA(4-) + ATP + bicarbonate  (intracellular)
   Genes: F750_2290 or F750_2604 or F750_4468

30. Propanoyl-CoA:carbon-dioxide ligase (ADP-forming), EC 6.4.1.3
   H(+) + (S)-methylmalonyl-CoA(5-) + ADP + phosphate <=> ATP + bicarbonate + propionyl-CoA(4-)  (intracellular)
   Genes: F750_4116 or F750_4473

31. (R)-Methylmalonyl-CoA CoA-carbonylmutase, EC 5.4.99.2
   succinyl-CoA(5-) <=> (R)-methylmalonyl-CoA(5-)  (intracellular)
   Genes: F750_0592 or F750_0593 or F750_4368 or F750_4417 or F750_4912

32. Methylmalonyl-CoA epimerase, EC 5.1.99.1
   (R)-methylmalonyl-CoA(5-) <=> (S)-methylmalonyl-CoA(5-)  (intracellular)
   Genes: F750_4895

33. 3-Hydroxypropionyl-CoA hydro-lyase, EC 4.2.1.116, 4.2.1.17
   H2O + acryloyl-CoA(4-) <=> 3-hydroxypropanoyl-CoA(4-)  (intracellular)
   Genes: F750_4119 or F750_6189 or F750_6789